Pathway: Microbial metabolism in diverse environments - Rhodococcus sp. PBTS 1 (part 2 of 2)
KEGG pathway rhu01120
Organism: Rhodococcus sp. PBTS 1 (Prokaryotes > Bacteria > Actinomycetota > Rhodococcus)
Derived from the reference map by orthology, which does not show that the pathway is active here.

## Further reactions
  (S)-4-Amino-5-oxopentanoate <=> 5-Aminolevulinate. 5-Aminolevulinate <=> (S)-4-Amino-5-oxopentanoate (R02272, EC 5.4.3.8). Catalysed by glutamate-1-semialdehyde 2,1-aminomutase: kat (A3Q40_00163), hemL (A3Q40_00275).
  5-Aminolevulinate <=> Porphobilinogen. 2 5-Aminolevulinate <=> Porphobilinogen + 2 H2O (R00036, EC 4.2.1.24). Catalysed by porphobilinogen synthase: hemB (A3Q40_00265).
  Porphobilinogen <=> Hydroxymethylbilane. 4 Porphobilinogen + H2O <=> Hydroxymethylbilane + 4 Ammonia (R00084, EC 2.5.1.61). Catalysed by hydroxymethylbilane synthase: hemC (A3Q40_00262).
  Hydroxymethylbilane <=> Uroporphyrinogen III. Hydroxymethylbilane <=> Uroporphyrinogen III + H2O (R03165, EC 4.2.1.75). Catalysed by uroporphyrinogen-III synthase: A3Q40_01975; uroporphyrinogen III methyltransferase / synthase: nasF (A3Q40_00264).
  Uroporphyrinogen III <=> Precorrin 2. 2 S-Adenosyl-L-methionine + Uroporphyrinogen III <=> 2 S-Adenosyl-L-homocysteine + Precorrin 2 (R03194, EC 2.1.1.107). Catalysed by uroporphyrin-III C-methyltransferase / precorrin-2 dehydrogenase / sirohydrochlorin ferrochelatase: cysG (A3Q40_01404); uroporphyrinogen III methyltransferase / synthase: nasF.
  Precorrin 2 <=> Sirohydrochlorin. Precorrin 2 + NAD+ <=> Sirohydrochlorin + NADH + H+ (R03947, EC 1.3.1.76). Catalysed by uroporphyrin-III C-methyltransferase / precorrin-2 dehydrogenase / sirohydrochlorin ferrochelatase: cysG.
  Isocitrate <=> Glyoxylate. Isocitrate <=> Succinate + Glyoxylate (R00479, EC 4.1.3.1). Catalysed by isocitrate/methylisocitrate lyase: aceA (A3Q40_00192).
  3-Phospho-D-glycerate <=> 3-Phosphonooxypyruvate. 3-Phospho-D-glycerate + NAD+ <=> 3-Phosphonooxypyruvate + NADH + H+ (R01513, EC 1.1.1.95). Catalysed by D-3-phosphoglycerate dehydrogenase / 2-oxoglutarate reductase: serA (A3Q40_01305).
  D-Fructose 6-phosphate <=> D-Erythrose 4-phosphate. D-Fructose 6-phosphate + Orthophosphate <=> Acetyl phosphate + D-Erythrose 4-phosphate + H2O (R00761, EC 4.1.2.22). Catalysed by xylulose-5-phosphate/fructose-6-phosphate phosphoketolase: xpkA (A3Q40_02987).
  D-Fructose 6-phosphate <=> D-Fructose 1,6-bisphosphate. Diphosphate + D-Fructose 6-phosphate <=> Orthophosphate + D-Fructose 1,6-bisphosphate (R00764, EC 2.7.1.90). Catalysed by ATP-dependent phosphofructokinase / diphosphate-dependent phosphofructokinase: pfp.
  D-Ribose 5-phosphate <=> 5-Phospho-alpha-D-ribose 1-diphosphate. ATP + D-Ribose 5-phosphate <=> AMP + 5-Phospho-alpha-D-ribose 1-diphosphate (R01049, EC 2.7.6.1). Catalysed by ribose-phosphate pyrophosphokinase: prs (A3Q40_02530).
  Hydrogen sulfide + O-Acetyl-L-serine <=> Acetate + L-Cysteine. O-Acetyl-L-serine + Hydrogen sulfide <=> L-Cysteine + Acetate (R00897, EC 2.5.1.47). Catalysed by cysteine synthase: sbnA (A3Q40_03879).
  L-Serine <=> 5,10-Methylenetetrahydromethanopterin. L-Serine + 5,6,7,8-Tetrahydromethanopterin <=> 5,10-Methylenetetrahydromethanopterin + Glycine + H2O (R09099, EC 2.1.2.1). Catalysed by glycine hydroxymethyltransferase: glyA1.
  2-Phospho-D-glycerate <=> 3-Phospho-D-glycerate (R01518, EC 5.4.2.11). Catalysed by 2,3-bisphosphoglycerate-dependent phosphoglycerate mutase: gpmA_1 (A3Q40_00243).
  alpha-D-Glucose 6-phosphate <=> beta-D-Fructose 6-phosphate (R02740, EC 5.3.1.9). Catalysed by glucose-6-phosphate isomerase: pgi.
  Toluate <=> cis-1,2-Dihydroxy-4-methylcyclohexa-3,5-diene-1-carboxylate. Toluate + Oxygen + NADPH + H+ <=> cis-1,2-Dihydroxy-4-methylcyclohexa-3,5-diene-1-carboxylate + NADP+ (R05291, EC 1.14.12.-). Catalysed by benzoate/toluate 1,2-dioxygenase subunit alpha: cbdA; benzoate/toluate 1,2-dioxygenase subunit beta: cbdB; benzoate/toluate 1,2-dioxygenase reductase component: benC.
  3-Fumarylpyruvate <=> Fumarate + Pyruvate. 3-Fumarylpyruvate + H2O <=> Fumarate + Pyruvate (R01085, EC 3.7.1.5). Catalysed by acylpyruvate hydrolase: A3Q40_02704.
  Benzoate <=> (1R,6S)-1,6-Dihydroxycyclohexa-2,4-diene-1-carboxylate. Benzoate + NADPH + H+ + Oxygen <=> (1R,6S)-1,6-Dihydroxycyclohexa-2,4-diene-1-carboxylate + NADP+ (R05622, EC 1.14.12.10). Catalysed by benzoate/toluate 1,2-dioxygenase subunit alpha: cbdA; benzoate/toluate 1,2-dioxygenase subunit beta: cbdB; benzoate/toluate 1,2-dioxygenase reductase component: benC.
  Formaldehyde <=> Formate. Formaldehyde + NAD+ + H2O <=> Formate + NADH + H+ (R00604, EC 1.2.1.46). Catalysed by glutathione-independent formaldehyde dehydrogenase: fdhA (A3Q40_03806).
  Formaldehyde <=> Formate. 2 Formaldehyde + H2O <=> Formate + Methanol (R00614, EC 1.2.98.1). Catalysed by formaldehyde dismutase / methanol dehydrogenase: A3Q40_00401.
  D-Gluconic acid <=> 6-Phospho-D-gluconate. ATP + D-Gluconic acid <=> ADP + 6-Phospho-D-gluconate (R01737, EC 2.7.1.12). Catalysed by gluconokinase: gntK (A3Q40_03654).
  L-Aspartate 4-semialdehyde <=> (2S,4S)-4-Hydroxy-2,3,4,5-tetrahydrodipicolinate. L-Aspartate 4-semialdehyde + Pyruvate <=> (2S,4S)-4-Hydroxy-2,3,4,5-tetrahydrodipicolinate + H2O (R10147, EC 4.3.3.7). Catalysed by 4-hydroxy-tetrahydrodipicolinate synthase: dapA (A3Q40_01444).
  Pimeloyl-CoA <=> 6-Carboxyhex-2-enoyl-CoA. Pimeloyl-CoA + NAD+ <=> 6-Carboxyhex-2-enoyl-CoA + NADH + H+ (R05311, EC 1.3.1.62). Catalysed by pimeloyl-CoA dehydrogenase large subunit: mmgC_2 (A3Q40_00517).
  3-Hydroxypimeloyl-CoA <=> 3-Oxopimeloyl-CoA. 3-Hydroxypimeloyl-CoA + NAD+ <=> 3-Oxopimeloyl-CoA + NADH + H+ (R05305, EC 1.1.1.35). Catalysed by 3-hydroxyacyl-CoA dehydrogenase / enoyl-CoA hydratase / 3-hydroxybutyryl-CoA epimerase: fadJ_3.
  3-Oxopimeloyl-CoA <=> Glutaryl-CoA. 3-Oxopimeloyl-CoA + CoA <=> Glutaryl-CoA + Acetyl-CoA (R05586, EC 2.3.1.16). Catalysed by acetyl-CoA acyltransferase: paaJ.
  (S)-Allantoin <=> Allantoate. (S)-Allantoin + H2O <=> Allantoate (R02425, EC 3.5.2.5). Catalysed by allantoinase: A3Q40_00574.
  Ammonia <=> L-Glutamine. ATP + L-Glutamate + Ammonia <=> ADP + Orthophosphate + L-Glutamine (R00253, EC 6.3.1.2). Catalysed by glutamine synthetase: glnA_1 (A3Q40_01140), glnA_2 (A3Q40_01150).
  Acrylic acid <=> Acrylamide. Acrylic acid + Ammonia <=> Acrylamide + H2O (R05551, EC 3.5.1.4). Catalysed by amidase: nylA (A3Q40_00917), amiC_1 (A3Q40_01121), amiB2 (A3Q40_03268).
  3'-Phosphoadenylyl sulfate <=> Adenylyl sulfate. 3'-Phosphoadenylyl sulfate + H2O <=> Adenylyl sulfate + Orthophosphate (R00508, EC 3.1.3.7). Catalysed by bifunctional oligoribonuclease and PAP phosphatase NrnA: nrnA (A3Q40_01417).
  O-Succinyl-L-homoserine + Hydrogen sulfide <=> L-Homocysteine + Succinate (R01288, EC 2.5.1.48, 2.5.1.-). Catalysed by cystathionine gamma-synthase: metB (A3Q40_02403); O-succinylhomoserine sulfhydrylase: metZ (A3Q40_00084).
  Hydrogen sulfide <=> Polysulfide. n Hydrogen sulfide + n Quinone <=> Polysulfide + n Hydroquinone (R10152, EC 1.8.5.4). Catalysed by sulfide:quinone oxidoreductase: fccB (A3Q40_00367).
  Anthranilate <=> Anthraniloyl-CoA. ATP + Anthranilate + CoA <=> AMP + Diphosphate + Anthraniloyl-CoA (R00982, EC 6.2.1.32). Catalysed by 2-aminobenzoate-CoA ligase: bclA (A3Q40_02701).
  Anthraniloyl-CoA <=> 2-Amino-5-oxocyclohex-1-enecarbonyl-CoA. Anthraniloyl-CoA + Oxygen + 2 NADH + 2 H+ <=> 2-Amino-5-oxocyclohex-1-enecarbonyl-CoA + H2O + 2 NAD+ (R03998, EC 1.14.13.40). Catalysed by anthraniloyl-CoA monooxygenase: namA_2 (A3Q40_02700).
  Anthraniloyl-CoA <=> 2-Amino-5-oxocyclohex-1-enecarbonyl-CoA. Anthraniloyl-CoA + Oxygen + 2 NADPH + 2 H+ <=> 2-Amino-5-oxocyclohex-1-enecarbonyl-CoA + H2O + 2 NADP+ (R03999, EC 1.14.13.40). Catalysed by anthraniloyl-CoA monooxygenase: namA_2.
  Thiosulfate <=> Sulfite. Thiosulfate + Cyanide ion <=> Sulfite + Thiocyanate (R01931, EC 2.8.1.1). Catalysed by thiosulfate/3-mercaptopyruvate sulfurtransferase: sseA (A3Q40_02061), sseB (A3Q40_02512), A3Q40_02792.
  Parapyruvate <=> Pyruvate. Parapyruvate <=> 2 Pyruvate (R00008, EC 4.1.3.17). Catalysed by 4-hydroxy-4-methyl-2-oxoglutarate aldolase: proA_2 (A3Q40_02919).
  D-Glucose 1-phosphate <=> UDP-glucose. UTP + D-Glucose 1-phosphate <=> Diphosphate + UDP-glucose (R00289, EC 2.7.7.9). Catalysed by UTP--glucose-1-phosphate uridylyltransferase: gtaB (A3Q40_02580).
  UDP-glucose <=> UDP-glucuronate. UDP-glucose + H2O + 2 NAD+ <=> UDP-glucuronate + 2 NADH + 2 H+ (R00286, EC 1.1.1.22). Catalysed by UDPglucose 6-dehydrogenase: tuaD (A3Q40_02844).
  4-Carboxy-4-hydroxy-2-oxoadipate <=> Pyruvate + Oxaloacetate. 4-Carboxy-4-hydroxy-2-oxoadipate <=> Oxaloacetate + Pyruvate (R00350, EC 4.1.3.17). Catalysed by 4-hydroxy-4-methyl-2-oxoglutarate aldolase: proA_2.
  O-Phospho-L-serine <=> L-Serine. O-Phospho-L-serine + H2O <=> L-Serine + Orthophosphate (R00582, EC 3.1.3.3). Catalysed by phosphoserine phosphatase: serB_2 (A3Q40_01273).
  Ethanol <=> Acetaldehyde. Ethanol + NADP+ <=> Acetaldehyde + NADPH + H+ (R00746, EC 1.1.1.2). Catalysed by alcohol dehydrogenase (NADP+): adhC2 (A3Q40_00205).
  Ethanol <=> Acetaldehyde. Ethanol + NAD+ <=> Acetaldehyde + NADH + H+ (R00754, EC 1.1.1.1). Catalysed by alcohol dehydrogenase, propanol-preferring: adhT_1 (A3Q40_00051).
  D-Fructose 1-phosphate <=> Glycerone phosphate. D-Fructose 1-phosphate <=> Glycerone phosphate + D-Glyceraldehyde (R02568, EC 4.1.2.13). Catalysed by fructose-bisphosphate aldolase, class II: fba_1, fba_2.
  alpha-D-Glucose <=> beta-D-Glucose (R01602, EC 5.1.3.3). Catalysed by aldose 1-epimerase: galM (A3Q40_02726).
  beta-D-Glucose <=> beta-D-Glucose 6-phosphate. ATP + beta-D-Glucose <=> ADP + beta-D-Glucose 6-phosphate (R01600, EC 2.7.1.2). Catalysed by glucokinase: mak (A3Q40_00044), glkA (A3Q40_01188).
  beta-D-Glucose <=> beta-D-Glucose 6-phosphate. Polyphosphate + beta-D-Glucose <=> Polyphosphate + beta-D-Glucose 6-phosphate (R02187, EC 2.7.1.63). Catalysed by polyphosphate glucokinase: ppgK (A3Q40_01513).
  alpha-D-Glucose <=> alpha-D-Glucose 6-phosphate. ATP + alpha-D-Glucose <=> ADP + alpha-D-Glucose 6-phosphate (R01786, EC 2.7.1.2). Catalysed by glucokinase: mak, glkA.
  alpha-D-Glucose <=> alpha-D-Glucose 6-phosphate. Polyphosphate + alpha-D-Glucose <=> Polyphosphate + alpha-D-Glucose 6-phosphate (R02189, EC 2.7.1.63). Catalysed by polyphosphate glucokinase: ppgK.
  D-Glucose 1-phosphate <=> alpha-D-Glucose 6-phosphate (R00959, EC 5.4.2.2). Catalysed by phosphoglucomutase: pgm (A3Q40_01250).
  myo-Inositol <=> 2,4,6/3,5-Pentahydroxycyclohexanone. myo-Inositol + NAD+ <=> 2,4,6/3,5-Pentahydroxycyclohexanone + NADH + H+ (R01183, EC 1.1.1.18). Catalysed by myo-inositol 2-dehydrogenase / D-chiro-inositol 1-dehydrogenase: iolG_1 (A3Q40_02115), iolX (A3Q40_02120), iolG_2 (A3Q40_02133).
  2,4,6/3,5-Pentahydroxycyclohexanone <=> 3D-3,5/4-Trihydroxycyclohexane-1,2-dione. 2,4,6/3,5-Pentahydroxycyclohexanone <=> 3D-3,5/4-Trihydroxycyclohexane-1,2-dione + H2O (R02782, EC 4.2.1.44). Catalysed by inosose dehydratase: iolE_1 (A3Q40_02121), iolE_2 (A3Q40_02132).
  3D-3,5/4-Trihydroxycyclohexane-1,2-dione <=> 5-Deoxy-D-glucuronate. 3D-3,5/4-Trihydroxycyclohexane-1,2-dione + H2O <=> 5-Deoxy-D-glucuronate (R08603, EC 3.7.1.22). Catalysed by 3D-(3,5/4)-trihydroxycyclohexane-1,2-dione acylhydrolase (decyclizing): iolD (A3Q40_02131).
  5-Deoxy-D-glucuronate <=> 2-Deoxy-5-keto-D-gluconic acid (R08503, EC 5.3.1.30). Catalysed by 5-deoxy-glucuronate isomerase: iolB (A3Q40_02130).
  2-Deoxy-5-keto-D-gluconic acid <=> 2-Deoxy-5-keto-D-gluconic acid 6-phosphate. 2-Deoxy-5-keto-D-gluconic acid + ATP <=> 2-Deoxy-5-keto-D-gluconic acid 6-phosphate + ADP (R05661, EC 2.7.1.92). Catalysed by 5-dehydro-2-deoxygluconokinase: iolC (A3Q40_02128).
  Benzoyl phosphate <=> Benzoate. Benzoyl phosphate + H2O <=> Benzoate + Orthophosphate (R01421, EC 3.6.1.7). Catalysed by acylphosphatase: acyP (A3Q40_01340).
  Cholesterol <=> Cholest-4-en-3-one. Cholesterol + Oxygen <=> Cholest-4-en-3-one + Hydrogen peroxide (R01459, EC 1.1.3.6). Catalysed by cholesterol oxidase: choA (A3Q40_00355), choB (A3Q40_01763), choD_1 (A3Q40_02219), choD_2 (A3Q40_03498).
  Pyridoxamine <=> Pyridoxal. Pyridoxamine + H2O + Oxygen <=> Pyridoxal + Ammonia + Hydrogen peroxide (R01710, EC 1.4.3.5). Catalysed by pyridoxamine 5'-phosphate oxidase: pdxH (A3Q40_02731).
  Pyridoxine <=> Pyridoxal. Pyridoxine + Oxygen <=> Pyridoxal + Hydrogen peroxide (R01711, EC 1.4.3.5). Catalysed by pyridoxamine 5'-phosphate oxidase: pdxH.
  L-Homoserine <=> O-Phospho-L-homoserine. ATP + L-Homoserine <=> ADP + O-Phospho-L-homoserine (R01771, EC 2.7.1.39). Catalysed by homoserine kinase: thrB (A3Q40_00803).
  O-Phospho-L-homoserine <=> L-Threonine. O-Phospho-L-homoserine + H2O <=> L-Threonine + Orthophosphate (R01466, EC 4.2.3.1). Catalysed by threonine synthase: thrC (A3Q40_03921).
  L-Threonine <=> Glycine. L-Threonine <=> Glycine + Acetaldehyde (R00751, EC 4.1.2.48). Catalysed by threonine aldolase: ltaA (A3Q40_02847).
  L-Homoserine <=> L-Aspartate 4-semialdehyde. L-Homoserine + NAD+ <=> L-Aspartate 4-semialdehyde + NADH + H+ (R01773, EC 1.1.1.3). Catalysed by homoserine dehydrogenase: hom (A3Q40_00802).
  L-Homoserine <=> L-Aspartate 4-semialdehyde. L-Homoserine + NADP+ <=> L-Aspartate 4-semialdehyde + NADPH + H+ (R01775, EC 1.1.1.3). Catalysed by homoserine dehydrogenase: hom.
  L-Homoserine <=> O-Succinyl-L-homoserine. Succinyl-CoA + L-Homoserine <=> CoA + O-Succinyl-L-homoserine (R01777, EC 2.3.1.46). Catalysed by homoserine O-acetyltransferase/O-succinyltransferase: metX (A3Q40_02143).
  3-Hydroxy-9,10-secoandrosta-1,3,5(10)-triene-9,17-dione <=> 3,4-Dihydroxy-9,10-secoandrosta-1,3,5(10)-triene-9,17-dione. 3-Hydroxy-9,10-secoandrosta-1,3,5(10)-triene-9,17-dione + Reduced FMN + Oxygen <=> 3,4-Dihydroxy-9,10-secoandrosta-1,3,5(10)-triene-9,17-dione + FMN + H2O (R09819, EC 1.14.14.12). Catalysed by 3-hydroxy-9,10-secoandrosta-1,3,5(10)-triene-9,17-dione monooxygenase: hsaA (A3Q40_00865).
  (4R,7R)-4-Isopropenyl-7-methyl-2-oxo-oxepanone <=> (3R)-6-Hydroxy-3-isopropenyl-heptanoate. (4R,7R)-4-Isopropenyl-7-methyl-2-oxo-oxepanone + H2O <=> (3R)-6-Hydroxy-3-isopropenyl-heptanoate (R06390, EC 3.1.1.83). Catalysed by epsilon-lactone hydrolase: lipR (A3Q40_02276).
  epsilon-Caprolactone <=> 6-Hydroxyhexanoic acid. epsilon-Caprolactone + H2O <=> 6-Hydroxyhexanoic acid (R03751, EC 3.1.1.83). Catalysed by epsilon-lactone hydrolase: lipR.
  4-Hydroxyphenylacetate <=> 3,4-Dihydroxyphenylacetate. 4-Hydroxyphenylacetate + Oxygen + NADH + H+ <=> 3,4-Dihydroxyphenylacetate + NAD+ + H2O (R02698, EC 1.14.14.9). Catalysed by 4-hydroxyphenylacetate 3-monooxygenase: nphA1 (A3Q40_03004).
  N-Succinyl-LL-2,6-diaminoheptanedioate <=> LL-2,6-Diaminoheptanedioate. N-Succinyl-LL-2,6-diaminoheptanedioate + H2O <=> Succinate + LL-2,6-Diaminoheptanedioate (R02734, EC 3.5.1.18). Catalysed by succinyl-diaminopimelate desuccinylase: dapE_3 (A3Q40_02316).
  LL-2,6-Diaminoheptanedioate <=> meso-2,6-Diaminoheptanedioate (R02735, EC 5.1.1.7). Catalysed by diaminopimelate epimerase: dapF (A3Q40_01471).
  meso-2,6-Diaminoheptanedioate <=> L-Lysine. meso-2,6-Diaminoheptanedioate <=> L-Lysine + CO2 (R00451, EC 4.1.1.20). Catalysed by diaminopimelate decarboxylase: lysA (A3Q40_00801).
  D-Fructose <=> D-Fructose 1-phosphate. Protein N(pi)-phospho-L-histidine + D-Fructose <=> Protein histidine + D-Fructose 1-phosphate (R03232, EC 2.7.1.202). Catalysed by fructose PTS system EIIBC or EIIC component: fruA (A3Q40_01475).
  D-Allose 6-phosphate <=> D-Allulose 6-phosphate (R09030, EC 5.3.1.6). Catalysed by ribose 5-phosphate isomerase B: rpiB.
  3-Hydroxy-3-(4-methylpent-3-en-1-yl)glutaryl-CoA <=> 7-Methyl-3-oxo-6-octenoyl-CoA. 3-Hydroxy-3-(4-methylpent-3-en-1-yl)glutaryl-CoA <=> 7-Methyl-3-oxo-6-octenoyl-CoA + Acetate (R08090, EC 4.1.3.4). Catalysed by hydroxymethylglutaryl-CoA lyase: yngG (A3Q40_02883), ccl (A3Q40_03842).
  7-Methyl-3-oxo-6-octenoyl-CoA <=> 5-Methylhex-4-enoyl-CoA + Acetyl-CoA. 7-Methyl-3-oxo-6-octenoyl-CoA + CoA <=> 5-Methylhex-4-enoyl-CoA + Acetyl-CoA (R08091, EC 2.3.1.16). Catalysed by acetyl-CoA acyltransferase: paaJ.
  (2E)-5-Methylhexa-2,4-dienoyl-CoA <=> 3-Hydroxy-5-methylhex-4-enoyl-CoA. (2E)-5-Methylhexa-2,4-dienoyl-CoA + H2O <=> 3-Hydroxy-5-methylhex-4-enoyl-CoA (R08093, EC 4.2.1.17). Catalysed by enoyl-CoA hydratase: A3Q40_01278; 3-hydroxyacyl-CoA dehydrogenase / enoyl-CoA hydratase / 3-hydroxybutyryl-CoA epimerase: fadJ_3.
  3-Hydroxy-5-methylhex-4-enoyl-CoA <=> 5-Methyl-3-oxo-4-hexenoyl-CoA. 3-Hydroxy-5-methylhex-4-enoyl-CoA + NAD+ <=> 5-Methyl-3-oxo-4-hexenoyl-CoA + NADH + H+ (R08094, EC 1.1.1.35). Catalysed by 3-hydroxyacyl-CoA dehydrogenase / enoyl-CoA hydratase / 3-hydroxybutyryl-CoA epimerase: fadJ_3.
  5-Methyl-3-oxo-4-hexenoyl-CoA <=> 3-Methylcrotonyl-CoA. 5-Methyl-3-oxo-4-hexenoyl-CoA + CoA <=> 3-Methylcrotonyl-CoA + Acetyl-CoA (R08095, EC 2.3.1.16). Catalysed by acetyl-CoA acyltransferase: paaJ.
  O-Phospho-L-serine <=> 3-Phosphonooxypyruvate. O-Phospho-L-serine + 2-Oxoglutarate <=> 3-Phosphonooxypyruvate + L-Glutamate (R04173, EC 2.6.1.52). Catalysed by phosphoserine aminotransferase: serC (A3Q40_02734).
  2,3,4,5-Tetrahydrodipicolinate <=> (2S,4S)-4-Hydroxy-2,3,4,5-tetrahydrodipicolinate. 2,3,4,5-Tetrahydrodipicolinate + NAD+ + H2O <=> (2S,4S)-4-Hydroxy-2,3,4,5-tetrahydrodipicolinate + NADH + H+ (R04198, EC 1.17.1.8). Catalysed by 4-hydroxy-tetrahydrodipicolinate reductase: dapB (A3Q40_01433).
  2,3,4,5-Tetrahydrodipicolinate <=> (2S,4S)-4-Hydroxy-2,3,4,5-tetrahydrodipicolinate. 2,3,4,5-Tetrahydrodipicolinate + NADP+ + H2O <=> (2S,4S)-4-Hydroxy-2,3,4,5-tetrahydrodipicolinate + NADPH + H+ (R04199, EC 1.17.1.8). Catalysed by 4-hydroxy-tetrahydrodipicolinate reductase: dapB.
  Protoanemonin <=> cis-Acetylacrylate. Protoanemonin + H2O <=> cis-Acetylacrylate (R05510, EC 3.1.1.45). Catalysed by carboxymethylenebutenolidase: A3Q40_03607.
  2,3,4,5-Tetrahydrodipicolinate <=> N-Succinyl-2-L-amino-6-oxoheptanedioate. Succinyl-CoA + 2,3,4,5-Tetrahydrodipicolinate + H2O <=> CoA + N-Succinyl-2-L-amino-6-oxoheptanedioate (R04365, EC 2.3.1.117). Catalysed by 2,3,4,5-tetrahydropyridine-2,6-dicarboxylate N-succinyltransferase: dapD (A3Q40_02317).
  N-Succinyl-LL-2,6-diaminoheptanedioate <=> N-Succinyl-2-L-amino-6-oxoheptanedioate. N-Succinyl-LL-2,6-diaminoheptanedioate + 2-Oxoglutarate <=> N-Succinyl-2-L-amino-6-oxoheptanedioate + L-Glutamate (R04475, EC 2.6.1.17). Catalysed by acetylornithine/N-succinyldiaminopimelate aminotransferase: argD (A3Q40_01859); N-succinyldiaminopimelate aminotransferase: dapC (A3Q40_02759).
  cis-4-Carboxymethylenebut-2-en-4-olide <=> 2-Maleylacetate. cis-4-Carboxymethylenebut-2-en-4-olide + H2O <=> 2-Maleylacetate (R03893, EC 3.1.1.45). Catalysed by carboxymethylenebutenolidase: A3Q40_03607.
  Chloroacetaldehyde <=> Chloroacetic acid. Chloroacetaldehyde + NAD+ + H2O <=> Chloroacetic acid + NADH + H+ (R05286, EC 1.2.1.3). Catalysed by aldehyde dehydrogenase (NAD+): aldY.
  Chloroacetic acid <=> Glycolate. Chloroacetic acid + H2O <=> Glycolate + Hydrochloric acid (R05287, EC 3.8.1.2, 3.8.1.3). Catalysed by 2-haloacid dehalogenase: dehH2 (A3Q40_00611), dhlB (A3Q40_02066); haloacetate dehalogenase: A3Q40_03430.
  trans-3-Chloro-2-propene-1-ol <=> trans-3-Chloroallyl aldehyde. trans-3-Chloro-2-propene-1-ol + NAD+ <=> trans-3-Chloroallyl aldehyde + NADH + H+ (R05233, EC 1.1.1.1). Catalysed by alcohol dehydrogenase, propanol-preferring: adhT_1.
  trans-3-Chloroallyl aldehyde <=> trans-3-Chloroacrylic acid. trans-3-Chloroallyl aldehyde + H2O <=> trans-3-Chloroacrylic acid + 2 H+ (R05237, EC 1.2.1.3). Catalysed by aldehyde dehydrogenase (NAD+): aldY.
  cis-3-Chloro-2-propene-1-ol <=> cis-3-Chloroallyl aldehyde. cis-3-Chloro-2-propene-1-ol + NAD+ <=> cis-3-Chloroallyl aldehyde + NADH + H+ (R05234, EC 1.1.1.1). Catalysed by alcohol dehydrogenase, propanol-preferring: adhT_1.
  cis-3-Chloroallyl aldehyde <=> cis-3-Chloroacrylic acid. cis-3-Chloroallyl aldehyde + H2O <=> cis-3-Chloroacrylic acid + 2 H+ (R05238, EC 1.2.1.3). Catalysed by aldehyde dehydrogenase (NAD+): aldY.
  2,4-Dichlorophenol <=> 3,5-Dichlorocatechol. 2,4-Dichlorophenol + Oxygen + NADPH + H+ <=> 3,5-Dichlorocatechol + NADP+ + H2O (R03997, EC 1.14.13.20). Catalysed by 2,4-dichlorophenol 6-monooxygenase: tfdB (A3Q40_02898).
  Benzoylacetyl-CoA <=> Benzoyl-CoA. Benzoylacetyl-CoA + CoA <=> Benzoyl-CoA + Acetyl-CoA (R05506, EC 2.3.1.16). Catalysed by acetyl-CoA acyltransferase: paaJ.
  3-(3-Hydroxyphenyl)propanoic acid <=> 3-(2,3-Dihydroxyphenyl)propanoate. 3-(3-Hydroxyphenyl)propanoic acid + Oxygen + NADH + H+ <=> 3-(2,3-Dihydroxyphenyl)propanoate + H2O + NAD+ (R06786, EC 1.14.13.127). Catalysed by 3-(3-hydroxy-phenyl)propionate hydroxylase: mhpA_2, mhpA_3.
  Phenylpropanoate <=> cis-3-(Carboxy-ethyl)-3,5-cyclo-hexadiene-1,2-diol. Phenylpropanoate + Oxygen + NADH + H+ <=> cis-3-(Carboxy-ethyl)-3,5-cyclo-hexadiene-1,2-diol + NAD+ (R06782, EC 1.14.12.19). Catalysed by 3-phenylpropionate/trans-cinnamate dioxygenase ferredoxin reductase component: andAa, bedA; 3-phenylpropionate/trans-cinnamate dioxygenase ferredoxin component: hcaC.
  4-Chlorophenol <=> 4-Chlorocatechol. 4-Chlorophenol + Oxygen + NADPH + H+ <=> 4-Chlorocatechol + NADP+ + H2O (R05441, EC 1.14.13.20). Catalysed by 2,4-dichlorophenol 6-monooxygenase: tfdB.
  4-Chlorocatechol <=> 3-Chloro-cis,cis-muconate. 4-Chlorocatechol + Oxygen <=> 3-Chloro-cis,cis-muconate (R04258, EC 1.13.11.1). Catalysed by catechol 1,2-dioxygenase: clcA_1, clcA_2.
  cis-2-Chloro-4-carboxymethylenebut-2-en-1,4-olide <=> 2-Chloromaleylacetate. cis-2-Chloro-4-carboxymethylenebut-2-en-1,4-olide + H2O <=> 2-Chloromaleylacetate (R05511, EC 3.1.1.45). Catalysed by carboxymethylenebutenolidase: A3Q40_03607.
  trans-4-Carboxymethylenebut-2-en-4-olide <=> 2-Maleylacetate. trans-4-Carboxymethylenebut-2-en-4-olide + H2O <=> 2-Maleylacetate (R06838, EC 3.1.1.45). Catalysed by carboxymethylenebutenolidase: A3Q40_03607.
  Urea-1-carboxylate <=> CO2. Urea-1-carboxylate + H2O <=> 2 CO2 + 2 Ammonia (R00005, EC 3.5.1.54). Catalysed by allophanate hydrolase: atzF (A3Q40_01990).
  (4S,7R)-4-Isopropenyl-7-methyl-2-oxo-oxepanone <=> (3S)-6-Hydroxy-3-isopropenyl-heptanoate. (4S,7R)-4-Isopropenyl-7-methyl-2-oxo-oxepanone + H2O <=> (3S)-6-Hydroxy-3-isopropenyl-heptanoate (R06392, EC 3.1.1.83). Catalysed by epsilon-lactone hydrolase: lipR.
  2,5-Dichloro-carboxymethylenebut-2-en-4-olide <=> 2,5-Dichloro-4-oxohex-2-enedioate. 2,5-Dichloro-carboxymethylenebut-2-en-4-olide + H2O <=> 2,5-Dichloro-4-oxohex-2-enedioate (R06835, EC 3.1.1.45). Catalysed by carboxymethylenebutenolidase: A3Q40_03607.
  4'-Hydroxyacetophenone <=> 4-Hydroxyphenyl acetate. 4'-Hydroxyacetophenone + NADPH + H+ + Oxygen <=> 4-Hydroxyphenyl acetate + NADP+ + H2O (R06892, EC 1.14.13.84). Catalysed by 4-hydroxyacetophenone monooxygenase: hapE_1 (A3Q40_00667).
  1-Hydroxymethylnaphthalene <=> 1-Naphthaldehyde. 1-Hydroxymethylnaphthalene + NAD+ <=> 1-Naphthaldehyde + NADH + H+ (R06917, EC 1.1.1.1). Catalysed by alcohol dehydrogenase, propanol-preferring: adhT_1.
  (2-Naphthyl)methanol <=> 2-Naphthaldehyde. (2-Naphthyl)methanol + NAD+ <=> 2-Naphthaldehyde + NADH + H+ (R06927, EC 1.1.1.1). Catalysed by alcohol dehydrogenase, propanol-preferring: adhT_1.
  2-Phenylacetamide <=> Phenylacetic acid. 2-Phenylacetamide + H2O <=> Phenylacetic acid + Ammonia (R02540, EC 3.5.1.4). Catalysed by amidase: nylA, amiC_1, amiB2.
  Thiobenzamide <=> Thiobenzamide S-oxide. Thiobenzamide + Oxygen + NADPH + H+ <=> Thiobenzamide S-oxide + NADP+ + H2O (R07836, EC 1.14.13.-). Catalysed by monooxygenase: ethA (A3Q40_01789).
  Thiobenzamide S-oxide <=> Thiobenzamide S,S-dioxide. Thiobenzamide S-oxide + NADPH + H+ + Oxygen <=> Thiobenzamide S,S-dioxide + NADP+ + H2O (R07837, EC 1.14.13.-). Catalysed by monooxygenase: ethA.
  Benzamide <=> Benzoate. Benzamide + H2O <=> Benzoate + Ammonia (R05590, EC 3.5.1.4). Catalysed by amidase: nylA, amiC_1, amiB2.
  Trinitrotoluene <=> 4-Hydroxylamino-2,6-dinitrotoluene. Trinitrotoluene + 2 NADPH + 2 H+ <=> 4-Hydroxylamino-2,6-dinitrotoluene + 2 NADP+ + H2O (R08014, EC 1.-.-.-). Catalysed by N-ethylmaleimide reductase: nemA_1 (A3Q40_00080), nemA_2 (A3Q40_02504).
  Trinitrotoluene <=> 4-Hydroxylamino-2,6-dinitrotoluene. Trinitrotoluene + 2 NADH + 2 H+ <=> 4-Hydroxylamino-2,6-dinitrotoluene + 2 NAD+ + H2O (R08017, EC 1.-.-.-). Catalysed by N-ethylmaleimide reductase: nemA_1, nemA_2.
  Trinitrotoluene <=> 2-Hydroxylamino-4,6-dinitrotoluene. Trinitrotoluene + 2 NADH + 2 H+ <=> 2-Hydroxylamino-4,6-dinitrotoluene + 2 NAD+ + H2O (R08042, EC 1.-.-.-). Catalysed by N-ethylmaleimide reductase: nemA_1, nemA_2.
  2-Fluorobenzoate <=> 2-Fluorocyclohexadiene-cis,cis-1,2-diol-1-carboxylate. 2-Fluorobenzoate + NADH + H+ + Oxygen <=> 2-Fluorocyclohexadiene-cis,cis-1,2-diol-1-carboxylate + NAD+ (R08100, EC 1.14.12.10). Catalysed by benzoate/toluate 1,2-dioxygenase subunit alpha: cbdA; benzoate/toluate 1,2-dioxygenase subunit beta: cbdB; benzoate/toluate 1,2-dioxygenase reductase component: benC.
  2-Fluorobenzoate <=> 6-Fluorocyclohexadiene-cis,cis-1,2-diol-1-carboxylate. 2-Fluorobenzoate + NADH + H+ + Oxygen <=> 6-Fluorocyclohexadiene-cis,cis-1,2-diol-1-carboxylate + NAD+ (R08101, EC 1.14.12.10). Catalysed by benzoate/toluate 1,2-dioxygenase subunit alpha: cbdA; benzoate/toluate 1,2-dioxygenase subunit beta: cbdB; benzoate/toluate 1,2-dioxygenase reductase component: benC.
  3-Fluorocatechol <=> 2-Fluoro-cis,cis-muconate. 3-Fluorocatechol + Oxygen <=> 2-Fluoro-cis,cis-muconate (R08114, EC 1.13.11.1). Catalysed by catechol 1,2-dioxygenase: clcA_1, clcA_2.
  5-Fluoromuconolactone <=> 2-Maleylacetate. 5-Fluoromuconolactone + H2O <=> 2-Maleylacetate + Hydrofluoric acid (R08120, EC 3.1.1.45). Catalysed by carboxymethylenebutenolidase: A3Q40_03607.
  4-Fluorocatechol <=> 3-Fluoro-cis,cis-muconate. 4-Fluorocatechol + Oxygen <=> 3-Fluoro-cis,cis-muconate (R08115, EC 1.13.11.1). Catalysed by catechol 1,2-dioxygenase: clcA_1, clcA_2.
  4-Fluoromuconolactone <=> 2-Maleylacetate. 4-Fluoromuconolactone + H2O <=> 2-Maleylacetate + Hydrofluoric acid (R08121, EC 3.1.1.45). Catalysed by carboxymethylenebutenolidase: A3Q40_03607.
  3-Fluorobenzoate <=> 3-Fluorocyclohexadiene-cis,cis-1,2-diol-1-carboxylate. 3-Fluorobenzoate + NADH + Oxygen + H+ <=> 3-Fluorocyclohexadiene-cis,cis-1,2-diol-1-carboxylate + NAD+ (R08108, EC 1.14.12.10). Catalysed by benzoate/toluate 1,2-dioxygenase subunit alpha: cbdA; benzoate/toluate 1,2-dioxygenase subunit beta: cbdB; benzoate/toluate 1,2-dioxygenase reductase component: benC.
  3-Fluorobenzoate <=> 5-Fluorocyclohexadiene-cis,cis-1,2-diol-1-carboxylate. 3-Fluorobenzoate + NADH + H+ + Oxygen <=> 5-Fluorocyclohexadiene-cis,cis-1,2-diol-1-carboxylate + NAD+ (R08109, EC 1.14.12.10). Catalysed by benzoate/toluate 1,2-dioxygenase subunit alpha: cbdA; benzoate/toluate 1,2-dioxygenase subunit beta: cbdB; benzoate/toluate 1,2-dioxygenase reductase component: benC.
  4-Fluorobenzoate <=> 4-Fluorocyclohexadiene-cis,cis-1,2-diol-1-carboxylate. 4-Fluorobenzoate + NADH + H+ + Oxygen <=> 4-Fluorocyclohexadiene-cis,cis-1,2-diol-1-carboxylate + NAD+ (R08110, EC 1.14.12.10). Catalysed by benzoate/toluate 1,2-dioxygenase subunit alpha: cbdA; benzoate/toluate 1,2-dioxygenase subunit beta: cbdB; benzoate/toluate 1,2-dioxygenase reductase component: benC.
  Tetrachlorocatechol <=> Tetrachloro-cis,cis-muconate. Tetrachlorocatechol + Oxygen <=> Tetrachloro-cis,cis-muconate (R09134, EC 1.13.11.1). Catalysed by catechol 1,2-dioxygenase: clcA_1, clcA_2.
  2,3,5-Trichlorodienelactone <=> 2,3,5-Trichloromaleylacetate. 2,3,5-Trichlorodienelactone + H2O <=> 2,3,5-Trichloromaleylacetate (R09136, EC 3.1.1.45). Catalysed by carboxymethylenebutenolidase: A3Q40_03607.
  3-Chloro-2-methyldienelactone <=> 3-Chloro-2-methylmaleylacetate. 3-Chloro-2-methyldienelactone + H2O <=> 3-Chloro-2-methylmaleylacetate (R09220, EC 3.1.1.45). Catalysed by carboxymethylenebutenolidase: A3Q40_03607.
  2-Chloro-5-methyl-cis-dienelactone <=> 2-Chloro-5-methylmaleylacetate. 2-Chloro-5-methyl-cis-dienelactone + H2O <=> 2-Chloro-5-methylmaleylacetate (R09222, EC 3.1.1.45). Catalysed by carboxymethylenebutenolidase: A3Q40_03607.
  1D-chiro-Inositol <=> 1-Keto-D-chiro-inositol. 1D-chiro-Inositol + NAD+ <=> 1-Keto-D-chiro-inositol + NADH + H+ (R09951, EC 1.1.1.369). Catalysed by myo-inositol 2-dehydrogenase / D-chiro-inositol 1-dehydrogenase: iolG_1, iolX, iolG_2.
  Methanesulfonic acid <=> Sulfite. Methanesulfonic acid + Reduced FMN + Oxygen <=> FMN + Sulfite + H2O + Formaldehyde (R10206, EC 1.14.14.34, 1.14.14.5). Catalysed by alkanesulfonate monooxygenase: ssuD_1 (A3Q40_00609), ssuD_2 (A3Q40_00748).
  3,24-Dioxocholest-4-en-26-oyl-CoA <=> 3-Oxochol-4-en-24-oyl-CoA. 3,24-Dioxocholest-4-en-26-oyl-CoA + CoA <=> 3-Oxochol-4-en-24-oyl-CoA + Propanoyl-CoA (R13467, EC 2.3.1.16). Catalysed by acetyl-CoA acyltransferase: paaJ.
  3,22-Dioxochol-4-en-24-oyl-CoA <=> 3-Oxopregnene-20-carboxyl-CoA. 3,22-Dioxochol-4-en-24-oyl-CoA + CoA <=> 3-Oxopregnene-20-carboxyl-CoA + Acetyl-CoA (R13471, EC 2.3.1.16). Catalysed by acetyl-CoA acyltransferase: paaJ.
  3-[(3aS,4S,5R,7aS)-5-Hydroxy-7a-methyl-1-oxooctahydro-1H-inden-4-yl]-3-oxopropanoyl-CoA <=> (3aS,4S,5R,7aS)-5-Hydroxy-7a-methyl-1-oxooctahydro-1H-indene-4-carboxyl-CoA + Acetyl-CoA. 3-[(3aS,4S,5R,7aS)-5-Hydroxy-7a-methyl-1-oxooctahydro-1H-inden-4-yl]-3-oxopropanoyl-CoA + CoA <=> (3aS,4S,5R,7aS)-5-Hydroxy-7a-methyl-1-oxooctahydro-1H-indene-4-carboxyl-CoA + Acetyl-CoA (R13479, EC 2.3.1.16). Catalysed by acetyl-CoA acyltransferase: paaJ.
  9-Carboxy-6-methyl-3,7-dioxononanoyl-CoA <=> 7-Carboxy-4-methyl-5-oxoheptanoyl-CoA. 9-Carboxy-6-methyl-3,7-dioxononanoyl-CoA + CoA <=> 7-Carboxy-4-methyl-5-oxoheptanoyl-CoA + Acetyl-CoA (R13483, EC 2.3.1.16). Catalysed by acetyl-CoA acyltransferase: paaJ.
  Guanidine <=> Carboxyguanidine. ATP + Guanidine + HCO3- <=> ADP + Orthophosphate + Carboxyguanidine (R13626, EC 6.3.4.26). Catalysed by urea/guanidine carboxylase: accA1_3 (A3Q40_01989), kipA_1 (A3Q40_02481).

## Other genes on the map
  yfdE_1 (A3Q40_00072): alpha-methylacyl-CoA racemase [K01796; EC 5.1.99.4]
  msuD (A3Q40_02630): Methanesulfonate monooxygenase [K17228; EC 1.14.14.35]

## Modules complete in this genome
  Ectoine biosynthesis, aspartate => ectoine (M00033)
  Pentose phosphate pathway (Pentose phosphate cycle) (M00004)
  Pentose phosphate pathway, oxidative phase, glucose-6P => ribulose-5P (M00006)
  Pentose phosphate pathway, non-oxidative phase, fructose-6P => ribose-5P (M00007)
  Assimilatory sulfate reduction, sulfate => H2S (M00176)
  Phosphate acetyltransferase-acetate kinase pathway, acetyl-CoA => acetate (M00579)
